Glycolysis / Gluconeogenesis in Aerococcus christensenii
Subsystem of 87541.3 (emmamglass/bacterialvaginosis_interactions), a genome-scale metabolic model of Aerococcus christensenii. It holds 25 reactions and 37 genes.
The model file names no subsystems; reactions are grouped by the subsystem or pathway that their identifiers have in BiGG, VMH, KEGG or MetaCyc, so a group may be only a fragment of its pathway.
Identifiers like acg:AWM71_02580 are KEGG genes, often of other species, which seem to stand in for this genome's matching genes.

1. Phosphoglucomutase, EC 5.4.2.2, 5.4.2.5
   Glucose-1-phosphate <-> D-glucose-6-phosphate  (cytosol)
   Genes: acg:AWM71_02580 or salx:SALLE_v1c03860

2. Glucose-6-Phosphate Isomerase, EC 5.1.3.15, 5.3.1.9
   D-glucose-6-phosphate <-> beta-D-Glucose 6-phosphate  (cytosol)
   Genes: erd:G7062_03030 or acg:AWM71_01245

3. Glucose-6-Phosphate Isomerase, EC 5.3.1.9
   beta-D-Glucose 6-phosphate <-> D-fructose-6-phosphate  (cytosol)
   Genes: erd:G7062_03030 or acg:AWM71_01245

4. Glucokinase, EC 2.7.1.1, 2.7.1.2
   ATP + beta-D-Glucose <-> ADP + H+ + beta-D-Glucose 6-phosphate  (cytosol)
   Genes: acg:AWM71_05130

5. (S)-Lactate:NAD+ oxidoreductase, EC 1.1.1.27
   L-Lactate + NAD <-> NADH + Pyruvate + H+  (cytosol)
   Genes: acg:AWM71_06835 or acg:AWM71_04715

6. ATP:pyruvate 2-O-phosphotransferase, EC 2.7.1.40
   ADP + Phosphoenolpyruvate + H+ <-> ATP + Pyruvate  (cytosol)
   Genes: acg:AWM71_05425

7. pyruvate dehydrogenase E1 component alpha subunit, EC 1.2.4.1, 2.2.1.6, 4.1.1.1
   Pyruvate + TPP + H+ -> 2-Hydroxyethyl-ThPP + CO2  (cytosol)
   Genes: acg:AWM71_01765 or acg:AWM71_01770

8. 2-(alpha-Hydroxyethyl)thiamine diphosphate:lipoamide, EC 1.2.4.1
   Lipoamide + 2-Hydroxyethyl-ThPP <-> TPP + S-Acetyldihydrolipoamide  (cytosol)
   Genes: acg:AWM71_01765 or acg:AWM71_01770

9. DIHYDLIPACETRANS-RXN, EC 2.3.1.12
   Acetyl-CoA + Dihydrolipoamide <-> CoA + S-Acetyldihydrolipoamide  (cytosol)
   Genes: vmo:VMUT_1161 or acg:AWM71_01760

10. Enzyme N6-(Dihydrolipoyl)Lysine:Nad+ Oxidoreductase; Dihydrolipoyl Dehydrogenase, EC 1.8.1.4
   Dihydrolipoamide-E + NAD <-> Enzyme N6-(lipoyl)lysine + NADH + H+  (cytosol)
   Genes: acg:AWM71_06345 or acg:AWM71_01755

11. 3-PGK, EC 2.7.2.3
   ATP + 3-Phosphoglycerate <-> 1,3-Bisphospho-D-glycerate + ADP  (cytosol)
   Genes: acg:AWM71_01040 or dsd:GD606_04755

12. 3-phosphoglyceraldehyde dehydrogenase, EC 1.2.1.12, 1.2.1.59
   NAD + Phosphate + Glyceraldehyde3-phosphate <-> NADH + H+ + 1,3-Bisphospho-D-glycerate  (cytosol)
   Genes: acg:AWM71_01045

13. Protein-N(pai)-phosphohistidine:sugar N(pai)-phosphotransferase, EC 2.7.1.69
   ALPHA-D-GLUCOSE + Protein N-pros-phosphohistidine <-> 6-O-phosphonato-alpha-D-glucopyranose + Protein histidine  (cytosol)
   Genes: acg:AWM71_05255 or acg:AWM71_02275 or acg:AWM71_02640 or acg:AWM71_02665

14. Protein-N(pai)-phosphohistidine:sugar N(pai)-phosphotransferase, EC 2.7.1.69
   Salicin + Protein N-pros-phosphohistidine <-> Salicin-6P + Protein histidine  (cytosol)
   Genes: acg:AWM71_05255 or echg:FY206_19245 or acg:AWM71_02640 or acg:AWM71_02665

15. Protein-N(pai)-phosphohistidine:sugar N(pai)-phosphotransferase, EC 2.7.1.69
   Ursin + Protein N-pros-phosphohistidine <-> Arbutin-6P + Protein histidine  (cytosol)
   Genes: acg:AWM71_05255 or echg:FY206_19245 or acg:AWM71_02640 or acg:AWM71_02665

16. RXN-6182, EC 5.3.1.9
   6-O-phosphonato-alpha-D-glucopyranose <-> 6-O-phosphonato-beta-D-fructofuranose  (cytosol)
   Genes: erd:G7062_03030 or acg:AWM71_01245

17. 6-phosphofructokinase, EC 2.7.1.11
   ATP + 6-O-phosphonato-beta-D-fructofuranose <-> ADP + H+ + 1,6-di-O-phosphonato-beta-D-fructofuranose  (cytosol)
   Genes: acg:AWM71_05420

18. 1,6-Diphosphofructose aldolase, EC 4.1.2.13
   1,6-di-O-phosphonato-beta-D-fructofuranose <-> Glycerone-phosphate + Glyceraldehyde3-phosphate  (cytosol)
   Genes: acg:AWM71_02725 or acg:AWM71_02245

19. Triosephosphate Isomerase, EC 5.3.1.1
   Glyceraldehyde3-phosphate <-> Glycerone-phosphate  (cytosol)
   Genes: acg:AWM71_02240 or acg:AWM71_01035

20. D-fructose 1,6-diphosphatase, EC 3.1.3.11
   H2O + 1,6-di-O-phosphonato-beta-D-fructofuranose <-> Phosphate + 6-O-phosphonato-beta-D-fructofuranose  (cytosol)
   Genes: acg:AWM71_03625

21. ATP:alpha-D-glucose 6-phosphotransferase, EC 2.7.1.1, 2.7.1.2
   ATP + ALPHA-D-GLUCOSE <-> ADP + H+ + 6-O-phosphonato-alpha-D-glucopyranose  (cytosol)
   Genes: acg:AWM71_05130

22. 2-Phospho-D-glycerate 2,3-phosphomutase, EC 5.4.2.1, 5.4.2.11, 5.4.2.12
   3-Phosphoglycerate <-> 2-Phospho-D-glycerate  (cytosol)
   Genes: acg:AWM71_00075 or acg:AWM71_00545 or acg:AWM71_00550 or seqi:A6J79_07920 or acg:AWM71_00060 or bhk:B4U37_10775

23. 14-3-2-protein, EC 4.2.1.11
   2-Phospho-D-glycerate <-> H2O + Phosphoenolpyruvate  (cytosol)
   Genes: acg:AWM71_01030

24. Acetyl-Coa Synthetase, EC 6.2.1.1
   ATP + CoA + Acetate -> PPi + AMP + Acetyl-CoA + H+  (cytosol)
   Genes: llm:llmg_0627

25. ALCOHOL-DEHYDROG-RXN, EC 1.1.1.1, 1.1.1.71
   Ethanol + NAD <-> Acetaldehyde + NADH + H+  (cytosol)
   Genes: asan:AWM72_04835

Genes: acg:AWM71_02580, salx:SALLE_v1c03860, acg:AWM71_06835, acg:AWM71_04715, acg:AWM71_06345, acg:AWM71_01755, acg:AWM71_01040, dsd:GD606_04755, acg:AWM71_02240, acg:AWM71_01035, acg:AWM71_01045, acg:AWM71_02725, acg:AWM71_02245, acg:AWM71_05255, acg:AWM71_02275, acg:AWM71_02640, acg:AWM71_02665, echg:FY206_19245, acg:AWM71_00075, acg:AWM71_00545, acg:AWM71_00550, seqi:A6J79_07920, acg:AWM71_00060, bhk:B4U37_10775, acg:AWM71_05425, acg:AWM71_01765, acg:AWM71_01770, vmo:VMUT_1161, acg:AWM71_01760, acg:AWM71_01030, llm:llmg_0627, acg:AWM71_05420, erd:G7062_03030, acg:AWM71_01245, acg:AWM71_03625, acg:AWM71_05130, asan:AWM72_04835